cochliobolus_maize_leaf_community (niazchebuet/mazie_CH): Transport (part 1 of 6)
Organism: an organism or community that the file does not name
1465 reactions and 270 genes.
The model file names no subsystems; reactions are grouped by the subsystem or pathway that their identifiers have in BiGG, VMH, KEGG or MetaCyc, so a group may be only a fragment of its pathway.

- 2 Ferricytochrome c (mitochondrial) [mitochondrion] + 4 Proton (mitochondrial) (energy metabolism) [mitochondrion] + Ubiquinol (mitochondrial) [mitochondrion] => 2 Ferrocytochrome c (mitochondrial) [mitochondrion] + 4 Proton (energy metabolism) [cytosol] + 2 H+ [mitochondrion] + Ubiquinone (mitochondrial) [mitochondrion]. Ubiquinol-cytochrome c reductase (EC 1.10.2.2), encoded by 325078 or 231993.
- Cdp-diacylglycerol used for cardiolipin [mitochondrion] + Phosphatidylglycerol [mitochondrion] => Cardiolipin [mitochondrion] + CMP [cytosol]. Cardiolipin synthase/CDP-diacylglycerol-glycerol-3-phosphate 3-phosphatidyltransferase, no gene assigned.
- 0.25 Cdp-diacylglycerol used for cardiolipin [mitochondrion] + 0.25 Cdp-diacylglycerol used for phosphatidylcholine [cytosol] + 0.25 Cdp-diacylglycerol used for phosphatidylethanolamine [cytosol] + 0.25 Cdp-diacylglycerol used for phosphatidylserine [cytosol] => CDP-diacylglycerol [cytosol]. Artificial reaction for TGDMIPC, no gene assigned.
- Carbon dioxide (extracellular) [extracellular space] <=> CO2 [cytosol]. r1092, no gene assigned.
- Water (extracellular) [extracellular space] <=> H2O [cytosol]. r1093, no gene assigned.
- Oxygen (extracellular) [extracellular space] <=> Oxygen [cytosol]. r1094, no gene assigned.
- Hydrogen peroxide (extracellular) [extracellular space] <=> Hydrogen peroxide [cytosol]. r1091, no gene assigned.
- Acetate (extracellular) [extracellular space] <=> Acetate [cytosol]. r1069, no gene assigned.
- Acetate [cytosol] <=> Acetate (mitochondrial) [mitochondrion]. r1147, no gene assigned.
- D-Lactate (extracellular) [extracellular space] <=> D-Lactate [cytosol]. r1066, no gene assigned.
- H2O [cytosol] <=> Water (mitochondrial) [mitochondrion]. r1150, no gene assigned.
- Oxygen [cytosol] <=> Oxygen (mitochondrial) [mitochondrion]. r1153, no gene assigned.
- CO2 [cytosol] <=> CO2 [mitochondrion]. r1152, no gene assigned.
- Ammonia [cytosol] <=> Ammonia (mitochondrial) [mitochondrion]. r1151, no gene assigned.
- Orthophosphate (extracellular) [extracellular space] <=> Orthophosphate [cytosol]. r1095, no gene assigned.
- Nitrate (extracellular) [extracellular space] <=> Nitrate [cytosol]. nitrate transporter, no gene assigned.
- Sulfate (extracellular) [extracellular space] <=> Sulfate [cytosol]. Sulphate permease, no gene assigned.
- alpha-D-Glucose (extracellular) [extracellular space] <=> alpha-D-Glucose [cytosol]. r1047a, no gene assigned.
- Pyruvate (extracellular) [extracellular space] <=> Pyruvate [cytosol]. r1131, no gene assigned.
- Pyruvate [cytosol] => Pyruvate (mitochondrial) [mitochondrion]. Mitochondrial pyruvate carrier, no gene assigned.
- Orthophosphate (mitochondrial) [mitochondrion] <=> Orthophosphate [cytosol]. Phosphate carrier, no gene assigned.
- Citrate (mitochondrial) [mitochondrion] + (S)-Malate [cytosol] => Citrate [cytosol] + (S)-Malate (mitochondrial) [mitochondrion]. r1169, no gene assigned.
- 2-Oxoglutarate [cytosol] <=> 2-Oxoglutarate (mitochondrial) [mitochondrion]. r1172, no gene assigned.
- Succinate [cytosol] <=> Succinate (mitochondrial) [mitochondrion]. r1174, no gene assigned.
- Isocitrate [cytosol] <=> Isocitrate (mitochondrial) [mitochondrion]. r1176, no gene assigned.
- Carbamoyl phosphate [cytosol] <=> Carbamoyl phosphate (Mitochondrial) [mitochondrion]. r1177, no gene assigned.
- Propanoate (mitochondrial) [mitochondrion] <=> Propanoate [cytosol]. r1191, no gene assigned.
- L-Threonine (mitochondrial) [mitochondrion] <=> L-Threonine [cytosol]. r1158, no gene assigned.
- L-Aspartate (mitochondrial) [mitochondrion] <=> L-Aspartate [cytosol]. r1160, no gene assigned.
- L-Leucine (mitochondrial) [mitochondrion] <=> L-Leucine [cytosol]. r1161, no gene assigned.
- L-Isoleucine (mitochondrial) [mitochondrion] <=> L-Isoleucine [cytosol]. r1162, no gene assigned.
- L-Valine (mitochondrial) [mitochondrion] <=> L-Valine [cytosol]. r1164, no gene assigned.
- L-Citrulline [cytosol] <=> L-Citrulline (mitochondrial) [mitochondrion]. r1183, no gene assigned.
- Acetyl-carnitine [cytosol] + Carnitine [mitochondrion] <=> Acetyl-carnitine [mitochondrion] + Carnitine [cytosol]. Carnitine transport reaction, no gene assigned.
- Acetyl-carnitine [cytosol] + Carnitine [compartment p] <=> Acetyl-carnitine [compartment p] + Carnitine [cytosol]. Carnitine transport reaction, no gene assigned.
- 5-aminolevulinic acid [cytosol] <=> 5-aminolevulinic acid [mitochondrion]. 5-aminolevulinic acid transport, encoded by 262318.
- CTP [cytosol] <=> CTP [mitochondrion]. CTP transport, no gene assigned.
- Phosphatidate used for cardiolipin [cytosol] <=> Phosphatidate used for cardiolipin [mitochondrion]. Phosphatidate transport, no gene assigned.
- L-Glutamate [cytosol] <=> L-Glutamate (mitochondrial) [mitochondrion]. Glutamate transport, no gene assigned.
- (Z)-But-1-ene-1,2,4-tricarboxylate (mitochondrial) [mitochondrion] <=> (Z)-But-1-ene-1,2,4-tricarboxylate [cytosol]. Homo-cis-aconitate transporter, no gene assigned.
- (R)-2-Hydroxybutane-1,2,4-tricarboxylate (mitochondrial) [mitochondrion] <=> (R)-2-Hydroxybutane-1,2,4-tricarboxylate [cytosol]. Homo-citrate transport, no gene assigned.
- D-Fructose (extracellular) [extracellular space] <=> D-Fructose [cytosol]. Fructose transport, encoded by 408824.
- D-Galactose (extracellular) [extracellular space] <=> D-Galactose [cytosol]. Galactose transport, encoded by 408824.
- D-Mannose (extracellular) [extracellular space] <=> D-Mannose [cytosol]. Mannose transport, encoded by 408824.
- NADH [cytosol] + Ubiquinone (mitochondrial) [mitochondrion] => NAD+ [cytosol] + Ubiquinol (mitochondrial) [mitochondrion]. Alternative NADH-ubiquinone oxidoreductase (intermembrane space facing) (EC 1.6.5.3), encoded by 227169.
- L-Asparagine (extracellular) [extracellular space] <=> L-Asparagine [cytosol]. r1102, no gene assigned.
- 16:0/16:0-PC [d] => 2 160PC [compartment l]. PCdegradation, no gene assigned.
- 16:0/16:0-PE [d] => 2 160PE [compartment l]. PEdegradation, no gene assigned.
- 16:0/18:0-PC [d] => 180PC [compartment l] + 160PC [compartment l]. PCdegradation, no gene assigned.
- 16:0/18:0-PE [d] => 180PE [compartment l] + 160PE [compartment l]. PEdegradation, no gene assigned.
- 16:0/18:1-PC [d] => 181PC [compartment l] + 160PC [compartment l]. PCdegradation, no gene assigned.
- 16:0/18:1-PE [d] => 181PE [compartment l] + 160PE [compartment l]. PEdegradation, no gene assigned.
- 16:0/18:2-PC [d] => 182PC [compartment l] + 160PC [compartment l]. PCdegradation, no gene assigned.
- 16:0/18:2-PE [d] => 182PE [compartment l] + 160PE [compartment l]. PEdegradation, no gene assigned.
- 16:0/18:3-PC [d] => 183PC [compartment l] + 160PC [compartment l]. PCdegradation, no gene assigned.
- 16:0/18:3-PE [d] => 183PE [compartment l] + 160PE [compartment l]. PEdegradation, no gene assigned.
- 18:0/18:0-PC [d] => 2 180PC [compartment l]. PCdegradation, no gene assigned.
- 18:0/18:0-PE [d] => 2 180PE [compartment l]. PEdegradation, no gene assigned.
- 18:1/18:1-PC [d] => 2 181PC [compartment l]. PCdegradation, no gene assigned.
- 18:1/18:1-PE [d] => 2 181PE [compartment l]. PEdegradation, no gene assigned.
- 18:1/18:2-PC [d] => 181PC [compartment l] + 182PC [compartment l]. PCdegradation, no gene assigned.
- 18:2/18:2-PC [d] => 2 182PC [compartment l]. PCdegradation, no gene assigned.
- 18:2/18:2-PE [d] => 2 182PE [compartment l]. PEdegradation, no gene assigned.
- 18:2/18:3-PC [d] => 182PC [compartment l] + 183PC [compartment l]. PCdegradation, no gene assigned.
- 18:3/18:3-PC [d] => 2 183PC [compartment l]. PCdegradation, no gene assigned.
- 18:3/18:3-PE [d] => 2 183PE [compartment l]. PEdegradation, no gene assigned.
- H2O [compartment l] => H2O [cytosol]. BSC Exchange of WATER, no gene assigned.
- ATP [cytosol] => ATP [compartment l]. BSC Exchange of ATP, no gene assigned.
- ADP [compartment l] => ADP [cytosol]. BSC Exchange of ADP, no gene assigned.
- Orthophosphate [compartment l] => Orthophosphate [cytosol]. BSC Exchange of PHOSPHATE-GROUP, no gene assigned.
- Ammonia [cytosol] => Ammonia [compartment l]. BSC Exchange of AMMONIA, no gene assigned.
- Glt [cytosol] => Glt [compartment l]. BSC Exchange of GLT, no gene assigned.
- Oxalacetic_Acid [cytosol] => Oxalacetic_Acid [compartment l]. BSC Exchange of OXALACETIC_ACID, no gene assigned.
- Suc [cytosol] => Suc [compartment l]. BSC Exchange of SUC, no gene assigned.
- GTP [cytosol] => GTP [compartment l]. BSC Exchange of GTP, no gene assigned.
- Arg [cytosol] => Arg [compartment l]. BSC Exchange of ARG, no gene assigned.
- CTP [cytosol] => CTP [compartment l]. BSC Exchange of CTP, no gene assigned.
- L-Tryptophan [cytosol] => L-Tryptophan [compartment l]. BSC Exchange of TRP, no gene assigned.
- L-Phenylalanine [cytosol] => L-Phenylalanine [compartment l]. BSC Exchange of PHE, no gene assigned.
- Sucrose [cytosol] => Sucrose [compartment l]. BSC Exchange of SUCROSE, no gene assigned.
- Glycerol [cytosol] => Glycerol [compartment l]. BSC Exchange of GLYCEROL, no gene assigned.
- D-Ribose 5-Phosphate [cytosol] => D-Ribose 5-Phosphate [compartment l]. BSC Exchange of RIBOSE-5P, no gene assigned.
- D-Ribose [cytosol] => D-Ribose [compartment l]. BSC Exchange of RIBOSE, no gene assigned.
- Fum [cytosol] => Fum [compartment l]. BSC Exchange of FUM, no gene assigned.
- L-Leucine [cytosol] => L-Leucine [compartment l]. BSC Exchange of LEU, no gene assigned.
- dATP [cytosol] => dATP [compartment l]. BSC Exchange of DATP, no gene assigned.
- D-Xylose [cytosol] => D-Xylose [compartment l]. BSC Exchange of XYLOSE, no gene assigned.
- L-Valine [cytosol] => L-Valine [compartment l]. BSC Exchange of VAL, no gene assigned.
- Cellobiose [cytosol] => Cellobiose [compartment l]. BSC Exchange of Cellobiose, no gene assigned.
- Ethanol-Amine [cytosol] => Ethanol-Amine [compartment l]. BSC Exchange of ETHANOL-AMINE, no gene assigned.
- D-Glucuronate [cytosol] => D-Glucuronate [compartment l]. BSC Exchange of GLUCURONATE, no gene assigned.
- D-Ribulose 5-Phosphate [cytosol] => D-Ribulose 5-Phosphate [compartment l]. BSC Exchange of RIBULOSE-5P, no gene assigned.
- Oxalate [cytosol] => Oxalate [compartment l]. BSC Exchange of Oxalate, no gene assigned.
- D-Arabinose [cytosol] => D-Arabinose [compartment l]. BSC Exchange of D-Arabinose, no gene assigned.
- K+ [cytosol] => K+ [compartment l]. BSC Exchange of K+, no gene assigned.
- D-Gluconic Acid [cytosol] => D-Gluconic Acid [compartment l]. BSC Exchange of GLUCONATE, no gene assigned.
- L-Arabinose [cytosol] => L-Arabinose [compartment l]. BSC Exchange of L-ARABINOSE, no gene assigned.
- dGTP [cytosol] => dGTP [compartment l]. BSC Exchange of DGTP, no gene assigned.
- Spermidine [cytosol] => Spermidine [compartment l]. BSC Exchange of SPERMIDINE, no gene assigned.
- D-Galacturonate [cytosol] => D-Galacturonate [compartment l]. BSC Exchange of D-Galacturonate, no gene assigned.
- 4-Amino-Butyrate [cytosol] => 4-Amino-Butyrate [compartment l]. BSC Exchange of 4-AMINO-BUTYRATE, no gene assigned.
- Cis-Aconitate [cytosol] => Cis-Aconitate [compartment l]. BSC Exchange of CIS-ACONITATE, no gene assigned.
- dCTP [cytosol] => dCTP [compartment l]. BSC Exchange of DCTP, no gene assigned.
- dTTP [cytosol] => dTTP [compartment l]. BSC Exchange of TTP, no gene assigned.
- Raffinose [cytosol] => Raffinose [compartment l]. BSC Exchange of Raffinose, no gene assigned.
- L-Rhamnose [cytosol] => L-Rhamnose [compartment l]. BSC Exchange of L-Rhamnose, no gene assigned.
- L-Arabitol [cytosol] => L-Arabitol [compartment l]. BSC Exchange of L-ARABITOL, no gene assigned.
- Coniferyl Alcohol [cytosol] => Coniferyl Alcohol [compartment l]. BSC Exchange of CONIFERYL-ALCOHOL, no gene assigned.
- UDP-D-Galacturonate [cytosol] => UDP-D-Galacturonate [compartment l]. BSC Exchange of UDP-D-GALACTURONATE, no gene assigned.
- (9Z)-Octadecenoic Acid [cytosol] => (9Z)-Octadecenoic Acid [compartment l]. BSC Exchange of C18 1-FFA, no gene assigned.
- Salicylate [cytosol] => Salicylate [compartment l]. BSC Exchange of Salicylate, no gene assigned.
- L-2-Aminoadipate [cytosol] => L-2-Aminoadipate [compartment l]. BSC Exchange of L-2-Aminoadipate, no gene assigned.
- Alpha-D-Galactosyl-(1-3)-1D-Myo-Inositol [cytosol] => Alpha-D-Galactosyl-(1-3)-1D-Myo-Inositol [compartment l]. BSC Exchange of alpha-D-Galactosyl-(1->3)-1D-myo-inositol, no gene assigned.
- C18:0-Ffa [cytosol] => C18:0-Ffa [compartment l]. BSC Exchange of C18 0-FFA, no gene assigned.
- C18:2-Ffa [cytosol] => C18:2-Ffa [compartment l]. BSC Exchange of C18 2-FFA, no gene assigned.
- Chlorophyll [cytosol] => Chlorophyll [compartment l]. BSC Exchange of CHLOROPHYLL, no gene assigned.
- Sinapyl Alcohol [cytosol] => Sinapyl Alcohol [compartment l]. BSC Exchange of SINAPYL-ALCOHOL, no gene assigned.
- Sucrose 6'-Phosphate [cytosol] => Sucrose 6'-Phosphate [compartment l]. BSC Exchange of SUCROSE-6P, no gene assigned.
- (R)-2-Methylmalate [compartment p] => (R)-2-Methylmalate [compartment l]. BSC Exchange of (R)-2-Methylmalate, no gene assigned.
- 4-Coumaryl Alcohol [cytosol] => 4-Coumaryl Alcohol [compartment l]. BSC Exchange of COUMARYL-ALCOHOL, no gene assigned.
- P-Hydroxyphenyl Lignin [cytosol] => P-Hydroxyphenyl Lignin [compartment l]. BSC Exchange of p-Hydroxyphenyl lignin, no gene assigned.
- Guaiacyl Lignin [cytosol] => Guaiacyl Lignin [compartment l]. BSC Exchange of Guaiacyl lignin, no gene assigned.
- Syringyl Lignin [cytosol] => Syringyl Lignin [compartment l]. BSC Exchange of Syringyl lignin, no gene assigned.
- H2O [compartment l] => H2O [d]. MC Exchange of WATER, no gene assigned.
- ATP [d] => ATP [compartment l]. MC Exchange of ATP, no gene assigned.
- ADP [compartment l] => ADP [d]. MC Exchange of ADP, no gene assigned.
- Orthophosphate [compartment l] => Orthophosphate [d]. MC Exchange of PHOSPHATE-GROUP, no gene assigned.
- Ammonia [d] => Ammonia [compartment l]. MC Exchange of AMMONIA, no gene assigned.
- Oxalacetic_Acid [d] => Oxalacetic_Acid [compartment l]. MC Exchange of OXALACETIC_ACID, no gene assigned.
- Suc [d] => Suc [compartment l]. MC Exchange of SUC, no gene assigned.
- GTP [d] => GTP [compartment l]. MC Exchange of GTP, no gene assigned.
- L-Lysine [d] => L-Lysine [compartment l]. MC Exchange of LYS, no gene assigned.
- Glyox [d] => Glyox [compartment l]. MC Exchange of GLYOX, no gene assigned.
- L-Aspartate [d] => L-Aspartate [compartment l]. MC Exchange of L-ASPARTATE, no gene assigned.
- Arg [d] => Arg [compartment l]. MC Exchange of ARG, no gene assigned.
- CTP [d] => CTP [compartment l]. MC Exchange of CTP, no gene assigned.
- Gln [d] => Gln [compartment l]. MC Exchange of GLN, no gene assigned.
- UTP [d] => UTP [compartment l]. MC Exchange of UTP, no gene assigned.
- L-Tryptophan [d] => L-Tryptophan [compartment l]. MC Exchange of TRP, no gene assigned.
- D-Fructose 6-Phosphate [d] => D-Fructose 6-Phosphate [compartment l]. MC Exchange of FRUCTOSE-6P, no gene assigned.
- Alpha-Glc-6-P [d] => Alpha-Glc-6-P [compartment l]. MC Exchange of ALPHA-GLC-6-P, no gene assigned.
- B-Alanine [d] => B-Alanine [compartment l]. MC Exchange of B-ALANINE, no gene assigned.
- Glycerol [d] => Glycerol [compartment l]. MC Exchange of GLYCEROL, no gene assigned.
- D-Ribose 5-Phosphate [d] => D-Ribose 5-Phosphate [compartment l]. MC Exchange of RIBOSE-5P, no gene assigned.
- D-Ribose [d] => D-Ribose [compartment l]. MC Exchange of RIBOSE, no gene assigned.
- Fum [d] => Fum [compartment l]. MC Exchange of FUM, no gene assigned.
- L-Leucine [d] => L-Leucine [compartment l]. MC Exchange of LEU, no gene assigned.
- D-Galactose [d] => D-Galactose [compartment l]. MC Exchange of GALACTOSE, no gene assigned.
- dATP [d] => dATP [compartment l]. MC Exchange of DATP, no gene assigned.
- His [d] => His [compartment l]. MC Exchange of HIS, no gene assigned.
- (S)-Malate [d] => (S)-Malate [compartment l]. MC Exchange of MAL, no gene assigned.
- Asn [d] => Asn [compartment l]. MC Exchange of ASN, no gene assigned.
- D-Mannose [d] => D-Mannose [compartment l]. MC Exchange of MANNOSE, no gene assigned.
- D-Xylose [d] => D-Xylose [compartment l]. MC Exchange of XYLOSE, no gene assigned.
- L-Valine [d] => L-Valine [compartment l]. MC Exchange of VAL, no gene assigned.
- Cellobiose [d] => Cellobiose [compartment l]. MC Exchange of Cellobiose, no gene assigned.
- L-Threonine [d] => L-Threonine [compartment l]. MC Exchange of THR, no gene assigned.
- Ethanol-Amine [d] => Ethanol-Amine [compartment l]. MC Exchange of ETHANOL-AMINE, no gene assigned.
- D-Glucuronate [d] => D-Glucuronate [compartment l]. MC Exchange of GLUCURONATE, no gene assigned.
- D-Ribulose 5-Phosphate [d] => D-Ribulose 5-Phosphate [compartment l]. MC Exchange of RIBULOSE-5P, no gene assigned.
- Oxalate [d] => Oxalate [compartment l]. MC Exchange of Oxalate, no gene assigned.
- D-Arabinose [d] => D-Arabinose [compartment l]. MC Exchange of D-Arabinose, no gene assigned.
- K+ [d] => K+ [compartment l]. MC Exchange of K+, no gene assigned.
- C16:0-Ffa [d] => C16:0-Ffa [compartment l]. MC Exchange of C16 0-FFA, no gene assigned.
- D-Gluconic Acid [d] => D-Gluconic Acid [compartment l]. MC Exchange of GLUCONATE, no gene assigned.
- D-Glycerate [d] => D-Glycerate [compartment l]. MC Exchange of GLYCERATE, no gene assigned.
- L-Arabinose [d] => L-Arabinose [compartment l]. MC Exchange of L-ARABINOSE, no gene assigned.
- dGTP [d] => dGTP [compartment l]. MC Exchange of DGTP, no gene assigned.
- Spermidine [d] => Spermidine [compartment l]. MC Exchange of SPERMIDINE, no gene assigned.
- D-Galacturonate [d] => D-Galacturonate [compartment l]. MC Exchange of D-Galacturonate, no gene assigned.
- 4-Amino-Butyrate [d] => 4-Amino-Butyrate [compartment l]. MC Exchange of 4-AMINO-BUTYRATE, no gene assigned.
- Ile [d] => Ile [compartment l]. MC Exchange of ILE, no gene assigned.
- Cis-Aconitate [d] => Cis-Aconitate [compartment l]. MC Exchange of CIS-ACONITATE, no gene assigned.
- dCTP [d] => dCTP [compartment l]. MC Exchange of DCTP, no gene assigned.
- dTTP [d] => dTTP [compartment l]. MC Exchange of TTP, no gene assigned.
- Raffinose [d] => Raffinose [compartment l]. MC Exchange of Raffinose, no gene assigned.
- Shikimate [d] => Shikimate [compartment l]. MC Exchange of SHIKIMATE, no gene assigned.
- L-Rhamnose [d] => L-Rhamnose [compartment l]. MC Exchange of L-Rhamnose, no gene assigned.
- L-Arabitol [d] => L-Arabitol [compartment l]. MC Exchange of L-ARABITOL, no gene assigned.
- UDP-D-Galacturonate [d] => UDP-D-Galacturonate [compartment l]. MC Exchange of UDP-D-GALACTURONATE, no gene assigned.
- (9Z)-Octadecenoic Acid [d] => (9Z)-Octadecenoic Acid [compartment l]. MC Exchange of C18 1-FFA, no gene assigned.
- D-Sorbitol [d] => D-Sorbitol [compartment l]. MC Exchange of SORBITOL, no gene assigned.
- L-2-Aminoadipate [d] => L-2-Aminoadipate [compartment l]. MC Exchange of L-2-Aminoadipate, no gene assigned.
- Alpha-D-Galactosyl-(1-3)-1D-Myo-Inositol [d] => Alpha-D-Galactosyl-(1-3)-1D-Myo-Inositol [compartment l]. MC Exchange of alpha-D-Galactosyl-(1->3)-1D-myo-inositol, no gene assigned.
- Ferulate [d] => Ferulate [compartment l]. MC Exchange of FERULIC-ACID, no gene assigned.
- C18:0-Ffa [d] => C18:0-Ffa [compartment l]. MC Exchange of C18 0-FFA, no gene assigned.
- C18:2-Ffa [d] => C18:2-Ffa [compartment l]. MC Exchange of C18 2-FFA, no gene assigned.
- Beta-Sitosterol [d] => Beta-Sitosterol [compartment l]. MC Exchange of beta-Sitosterol, no gene assigned.
- Chlorophyll [d] => Chlorophyll [compartment l]. MC Exchange of CHLOROPHYLL, no gene assigned.
- Sucrose 6'-Phosphate [d] => Sucrose 6'-Phosphate [compartment l]. MC Exchange of SUCROSE-6P, no gene assigned.
- Stigmasterol [d] => Stigmasterol [compartment l]. MC Exchange of Stigmasterol, no gene assigned.
- H2O [cytosol] + ATP [cytosol] + Phospholipids [cytosol] => Phospholipids [compartment f] + ADP [cytosol] + Orthophosphate [cytosol] + H+ [cytosol]. MR00093[c], encoded by GRMZM2G037335 or GRMZM5G865163 or GRMZM2G037335 or GRMZM2G027860 or GRMZM2G037335 or GRMZM2G135236 or GRMZM2G037335 or GRMZM2G398288 or GRMZM2G037335 or GRMZM2G479163 or GRMZM2G037335 or GRMZM2G411916 or GRMZM2G037335 or GRMZM2G411940 or GRMZM2G037335 or GRMZM2G055209 or GRMZM2G037335 or GRMZM2G324462 or GRMZM2G037335 or GRMZM5G840699 or GRMZM2G037335 or GRMZM2G407825 or GRMZM2G037335 or GRMZM2G107481 or GRMZM2G037335 or GRMZM2G127396 or GRMZM2G037335 or GRMZM2G326677 or GRMZM5G865163 or GRMZM2G027860 or GRMZM5G865163 or GRMZM2G135236 or GRMZM5G865163 or GRMZM2G398288 or GRMZM5G865163 or GRMZM2G479163 or GRMZM5G865163 or GRMZM2G411916 or GRMZM5G865163 or GRMZM2G411940 or GRMZM5G865163 or GRMZM2G055209 or GRMZM5G865163 or GRMZM2G324462 or GRMZM5G865163 or GRMZM5G840699 or GRMZM5G865163 or GRMZM2G407825 or GRMZM5G865163 or GRMZM2G107481 or GRMZM5G865163 or GRMZM2G127396 or GRMZM5G865163 or GRMZM2G326677 or GRMZM2G027860 or GRMZM2G135236 or GRMZM2G027860 or GRMZM2G398288 or GRMZM2G027860 or GRMZM2G479163 or GRMZM2G027860 or GRMZM2G411916 or GRMZM2G027860 or GRMZM2G411940 or GRMZM2G027860 or GRMZM2G055209 or GRMZM2G027860 or GRMZM2G324462 or GRMZM2G027860 or GRMZM5G840699 or GRMZM2G027860 or GRMZM2G407825 or GRMZM2G027860 or GRMZM2G107481 or GRMZM2G027860 or GRMZM2G127396 or GRMZM2G027860 or GRMZM2G326677 or GRMZM2G135236 or GRMZM2G398288 or GRMZM2G135236 or GRMZM2G479163 or GRMZM2G135236 or GRMZM2G411916 or GRMZM2G135236 or GRMZM2G411940 or GRMZM2G135236 or GRMZM2G055209 or GRMZM2G135236 or GRMZM2G324462 or GRMZM2G135236 or GRMZM5G840699 or GRMZM2G135236 or GRMZM2G407825 or GRMZM2G135236 or GRMZM2G107481 or GRMZM2G135236 or GRMZM2G127396 or GRMZM2G135236 or GRMZM2G326677 or GRMZM2G398288 or GRMZM2G479163 or GRMZM2G398288 or GRMZM2G411916 or GRMZM2G398288 or GRMZM2G411940 or GRMZM2G398288 or GRMZM2G055209 or GRMZM2G398288 or GRMZM2G324462 or GRMZM2G398288 or GRMZM5G840699 or GRMZM2G398288 or GRMZM2G407825 or GRMZM2G398288 or GRMZM2G107481 or GRMZM2G398288 or GRMZM2G127396 or GRMZM2G398288 or GRMZM2G326677 or GRMZM2G479163 or GRMZM2G411916 or GRMZM2G479163 or GRMZM2G411940 or GRMZM2G479163 or GRMZM2G055209 or GRMZM2G479163 or GRMZM2G324462 or GRMZM2G479163 or GRMZM5G840699 or GRMZM2G479163 or GRMZM2G407825 or GRMZM2G479163 or GRMZM2G107481 or GRMZM2G479163 or GRMZM2G127396 or GRMZM2G479163 or GRMZM2G326677 or GRMZM2G411916 or GRMZM2G411940 or GRMZM2G411916 or GRMZM2G055209 or GRMZM2G411916 or GRMZM2G324462 or GRMZM2G411916 or GRMZM5G840699 or GRMZM2G411916 or GRMZM2G407825 or GRMZM2G411916 or GRMZM2G107481 or GRMZM2G411916 or GRMZM2G127396 or GRMZM2G411916 or GRMZM2G326677 or GRMZM2G411940 or GRMZM2G055209 or GRMZM2G411940 or GRMZM2G324462 or GRMZM2G411940 or GRMZM5G840699 or GRMZM2G411940 or GRMZM2G407825 or GRMZM2G411940 or GRMZM2G107481 or GRMZM2G411940 or GRMZM2G127396 or GRMZM2G411940 or GRMZM2G326677 or GRMZM2G055209 or GRMZM2G324462 or GRMZM2G055209 or GRMZM5G840699 or GRMZM2G055209 or GRMZM2G407825 or GRMZM2G055209 or GRMZM2G107481 or GRMZM2G055209 or GRMZM2G127396 or GRMZM2G055209 or GRMZM2G326677 or GRMZM2G324462 or GRMZM5G840699 or GRMZM2G324462 or GRMZM2G407825 or GRMZM2G324462 or GRMZM2G107481 or GRMZM2G324462 or GRMZM2G127396 or GRMZM2G324462 or GRMZM2G326677 or GRMZM5G840699 or GRMZM2G407825 or GRMZM5G840699 or GRMZM2G107481 or GRMZM5G840699 or GRMZM2G127396 or GRMZM5G840699 or GRMZM2G326677 or GRMZM2G407825 or GRMZM2G107481 or GRMZM2G407825 or GRMZM2G127396 or GRMZM2G407825 or GRMZM2G326677 or GRMZM2G107481 or GRMZM2G127396 or GRMZM2G107481 or GRMZM2G326677 or GRMZM2G127396 or GRMZM2G326677.
- H2O [d] + ATP [d] + Phospholipids [d] => Phospholipids [Golgi apparatus] + ADP [d] + Orthophosphate [d] + H+ [d]. MR00093[d], encoded by GRMZM2G037335 or GRMZM5G865163 or GRMZM2G037335 or GRMZM2G027860 or GRMZM2G037335 or GRMZM2G135236 or GRMZM2G037335 or GRMZM2G398288 or GRMZM2G037335 or GRMZM2G479163 or GRMZM2G037335 or GRMZM2G411916 or GRMZM2G037335 or GRMZM2G411940 or GRMZM2G037335 or GRMZM2G055209 or GRMZM2G037335 or GRMZM2G324462 or GRMZM2G037335 or GRMZM5G840699 or GRMZM2G037335 or GRMZM2G407825 or GRMZM2G037335 or GRMZM2G107481 or GRMZM2G037335 or GRMZM2G127396 or GRMZM2G037335 or GRMZM2G326677 or GRMZM5G865163 or GRMZM2G027860 or GRMZM5G865163 or GRMZM2G135236 or GRMZM5G865163 or GRMZM2G398288 or GRMZM5G865163 or GRMZM2G479163 or GRMZM5G865163 or GRMZM2G411916 or GRMZM5G865163 or GRMZM2G411940 or GRMZM5G865163 or GRMZM2G055209 or GRMZM5G865163 or GRMZM2G324462 or GRMZM5G865163 or GRMZM5G840699 or GRMZM5G865163 or GRMZM2G407825 or GRMZM5G865163 or GRMZM2G107481 or GRMZM5G865163 or GRMZM2G127396 or GRMZM5G865163 or GRMZM2G326677 or GRMZM2G027860 or GRMZM2G135236 or GRMZM2G027860 or GRMZM2G398288 or GRMZM2G027860 or GRMZM2G479163 or GRMZM2G027860 or GRMZM2G411916 or GRMZM2G027860 or GRMZM2G411940 or GRMZM2G027860 or GRMZM2G055209 or GRMZM2G027860 or GRMZM2G324462 or GRMZM2G027860 or GRMZM5G840699 or GRMZM2G027860 or GRMZM2G407825 or GRMZM2G027860 or GRMZM2G107481 or GRMZM2G027860 or GRMZM2G127396 or GRMZM2G027860 or GRMZM2G326677 or GRMZM2G135236 or GRMZM2G398288 or GRMZM2G135236 or GRMZM2G479163 or GRMZM2G135236 or GRMZM2G411916 or GRMZM2G135236 or GRMZM2G411940 or GRMZM2G135236 or GRMZM2G055209 or GRMZM2G135236 or GRMZM2G324462 or GRMZM2G135236 or GRMZM5G840699 or GRMZM2G135236 or GRMZM2G407825 or GRMZM2G135236 or GRMZM2G107481 or GRMZM2G135236 or GRMZM2G127396 or GRMZM2G135236 or GRMZM2G326677 or GRMZM2G398288 or GRMZM2G479163 or GRMZM2G398288 or GRMZM2G411916 or GRMZM2G398288 or GRMZM2G411940 or GRMZM2G398288 or GRMZM2G055209 or GRMZM2G398288 or GRMZM2G324462 or GRMZM2G398288 or GRMZM5G840699 or GRMZM2G398288 or GRMZM2G407825 or GRMZM2G398288 or GRMZM2G107481 or GRMZM2G398288 or GRMZM2G127396 or GRMZM2G398288 or GRMZM2G326677 or GRMZM2G479163 or GRMZM2G411916 or GRMZM2G479163 or GRMZM2G411940 or GRMZM2G479163 or GRMZM2G055209 or GRMZM2G479163 or GRMZM2G324462 or GRMZM2G479163 or GRMZM5G840699 or GRMZM2G479163 or GRMZM2G407825 or GRMZM2G479163 or GRMZM2G107481 or GRMZM2G479163 or GRMZM2G127396 or GRMZM2G479163 or GRMZM2G326677 or GRMZM2G411916 or GRMZM2G411940 or GRMZM2G411916 or GRMZM2G055209 or GRMZM2G411916 or GRMZM2G324462 or GRMZM2G411916 or GRMZM5G840699 or GRMZM2G411916 or GRMZM2G407825 or GRMZM2G411916 or GRMZM2G107481 or GRMZM2G411916 or GRMZM2G127396 or GRMZM2G411916 or GRMZM2G326677 or GRMZM2G411940 or GRMZM2G055209 or GRMZM2G411940 or GRMZM2G324462 or GRMZM2G411940 or GRMZM5G840699 or GRMZM2G411940 or GRMZM2G407825 or GRMZM2G411940 or GRMZM2G107481 or GRMZM2G411940 or GRMZM2G127396 or GRMZM2G411940 or GRMZM2G326677 or GRMZM2G055209 or GRMZM2G324462 or GRMZM2G055209 or GRMZM5G840699 or GRMZM2G055209 or GRMZM2G407825 or GRMZM2G055209 or GRMZM2G107481 or GRMZM2G055209 or GRMZM2G127396 or GRMZM2G055209 or GRMZM2G326677 or GRMZM2G324462 or GRMZM5G840699 or GRMZM2G324462 or GRMZM2G407825 or GRMZM2G324462 or GRMZM2G107481 or GRMZM2G324462 or GRMZM2G127396 or GRMZM2G324462 or GRMZM2G326677 or GRMZM5G840699 or GRMZM2G407825 or GRMZM5G840699 or GRMZM2G107481 or GRMZM5G840699 or GRMZM2G127396 or GRMZM5G840699 or GRMZM2G326677 or GRMZM2G407825 or GRMZM2G107481 or GRMZM2G407825 or GRMZM2G127396 or GRMZM2G407825 or GRMZM2G326677 or GRMZM2G107481 or GRMZM2G127396 or GRMZM2G107481 or GRMZM2G326677 or GRMZM2G127396 or GRMZM2G326677.
- Arsenite [compartment p] + ATP [compartment p] + H2O [compartment p] => Arsenite [cytosol] + Orthophosphate [compartment p] + ADP [compartment p]. MR00094[p], encoded by GRMZM2G065480 or GRMZM2G105539.
- Arsenite [q] + ATP [q] + H2O [q] => Arsenite [d] + Orthophosphate [q] + ADP [q]. MR00094[q], encoded by GRMZM2G065480 or GRMZM2G105539.
- Ca+2 [compartment w] + ATP [compartment w] + H2O [compartment w] => Ca+2 [d] + Orthophosphate [compartment w] + ADP [compartment w]. MR00096[w], encoded by GRMZM2G104730 or GRMZM2G391042 or GRMZM2G104730 or GRMZM2G162426 or GRMZM2G104730 or cap1 or GRMZM2G104730 or GRMZM2G028812 or GRMZM2G104730 or GRMZM2G340139 or GRMZM2G104730 or GRMZM2G330422 or GRMZM2G104730 or GRMZM2G305159 or GRMZM2G104730 or GRMZM2G144420 or GRMZM2G104730 or GRMZM5G893864 or GRMZM2G104730 or GRMZM5G892495 or GRMZM2G104730 or GRMZM2G115280 or GRMZM2G104730 or GRMZM2G357620 or GRMZM2G104730 or GRMZM2G317270 or GRMZM2G104730 or GRMZM2G476000 or GRMZM2G104730 or GRMZM2G327999 or GRMZM2G104730 or GRMZM2G140328 or GRMZM2G104730 or GRMZM2G006977 or GRMZM2G104730 or GRMZM2G428096 or GRMZM2G104730 or GRMZM5G878058 or GRMZM2G104730 or GRMZM2G118919 or GRMZM2G104730 or GRMZM2G132712 or GRMZM2G104730 or GRMZM2G352695 or GRMZM2G104730 or AC233878.1_FGP004 or GRMZM2G391042 or GRMZM2G162426 or GRMZM2G391042 or cap1 or GRMZM2G391042 or GRMZM2G028812 or GRMZM2G391042 or GRMZM2G340139 or GRMZM2G391042 or GRMZM2G330422 or GRMZM2G391042 or GRMZM2G305159 or GRMZM2G391042 or GRMZM2G144420 or GRMZM2G391042 or GRMZM5G893864 or GRMZM2G391042 or GRMZM5G892495 or GRMZM2G391042 or GRMZM2G115280 or GRMZM2G391042 or GRMZM2G357620 or GRMZM2G391042 or GRMZM2G317270 or GRMZM2G391042 or GRMZM2G476000 or GRMZM2G391042 or GRMZM2G327999 or GRMZM2G391042 or GRMZM2G140328 or GRMZM2G391042 or GRMZM2G006977 or GRMZM2G391042 or GRMZM2G428096 or GRMZM2G391042 or GRMZM5G878058 or GRMZM2G391042 or GRMZM2G118919 or GRMZM2G391042 or GRMZM2G132712 or GRMZM2G391042 or GRMZM2G352695 or GRMZM2G391042 or AC233878.1_FGP004 or GRMZM2G162426 or cap1 or GRMZM2G162426 or GRMZM2G028812 or GRMZM2G162426 or GRMZM2G340139 or GRMZM2G162426 or GRMZM2G330422 or GRMZM2G162426 or GRMZM2G305159 or GRMZM2G162426 or GRMZM2G144420 or GRMZM2G162426 or GRMZM5G893864 or GRMZM2G162426 or GRMZM5G892495 or GRMZM2G162426 or GRMZM2G115280 or GRMZM2G162426 or GRMZM2G357620 or GRMZM2G162426 or GRMZM2G317270 or GRMZM2G162426 or GRMZM2G476000 or GRMZM2G162426 or GRMZM2G327999 or GRMZM2G162426 or GRMZM2G140328 or GRMZM2G162426 or GRMZM2G006977 or GRMZM2G162426 or GRMZM2G428096 or GRMZM2G162426 or GRMZM5G878058 or GRMZM2G162426 or GRMZM2G118919 or GRMZM2G162426 or GRMZM2G132712 or GRMZM2G162426 or GRMZM2G352695 or GRMZM2G162426 or AC233878.1_FGP004 or cap1 or GRMZM2G028812 or cap1 or GRMZM2G340139 or cap1 or GRMZM2G330422 or cap1 or GRMZM2G305159 or cap1 or GRMZM2G144420 or cap1 or GRMZM5G893864 or cap1 or GRMZM5G892495 or cap1 or GRMZM2G115280 or cap1 or GRMZM2G357620 or cap1 or GRMZM2G317270 or cap1 or GRMZM2G476000 or cap1 or GRMZM2G327999 or cap1 or GRMZM2G140328 or cap1 or GRMZM2G006977 or cap1 or GRMZM2G428096 or cap1 or GRMZM5G878058 or cap1 or GRMZM2G118919 or cap1 or GRMZM2G132712 or cap1 or GRMZM2G352695 or cap1 or AC233878.1_FGP004 or GRMZM2G028812 or GRMZM2G340139 or GRMZM2G028812 or GRMZM2G330422 or GRMZM2G028812 or GRMZM2G305159 or GRMZM2G028812 or GRMZM2G144420 or GRMZM2G028812 or GRMZM5G893864 or GRMZM2G028812 or GRMZM5G892495 or GRMZM2G028812 or GRMZM2G115280 or GRMZM2G028812 or GRMZM2G357620 or GRMZM2G028812 or GRMZM2G317270 or GRMZM2G028812 or GRMZM2G476000 or GRMZM2G028812 or GRMZM2G327999 or GRMZM2G028812 or GRMZM2G140328 or GRMZM2G028812 or GRMZM2G006977 or GRMZM2G028812 or GRMZM2G428096 or GRMZM2G028812 or GRMZM5G878058 or GRMZM2G028812 or GRMZM2G118919 or GRMZM2G028812 or GRMZM2G132712 or GRMZM2G028812 or GRMZM2G352695 or GRMZM2G028812 or AC233878.1_FGP004 or GRMZM2G340139 or GRMZM2G330422 or GRMZM2G340139 or GRMZM2G305159 or GRMZM2G340139 or GRMZM2G144420 or GRMZM2G340139 or GRMZM5G893864 or GRMZM2G340139 or GRMZM5G892495 or GRMZM2G340139 or GRMZM2G115280 or GRMZM2G340139 or GRMZM2G357620 or GRMZM2G340139 or GRMZM2G317270 or GRMZM2G340139 or GRMZM2G476000 or GRMZM2G340139 or GRMZM2G327999 or GRMZM2G340139 or GRMZM2G140328 or GRMZM2G340139 or GRMZM2G006977 or GRMZM2G340139 or GRMZM2G428096 or GRMZM2G340139 or GRMZM5G878058 or GRMZM2G340139 or GRMZM2G118919 or GRMZM2G340139 or GRMZM2G132712 or GRMZM2G340139 or GRMZM2G352695 or GRMZM2G340139 or AC233878.1_FGP004 or GRMZM2G330422 or GRMZM2G305159 or GRMZM2G330422 or GRMZM2G144420 or GRMZM2G330422 or GRMZM5G893864 or GRMZM2G330422 or GRMZM5G892495 or GRMZM2G330422 or GRMZM2G115280 or GRMZM2G330422 or GRMZM2G357620 or GRMZM2G330422 or GRMZM2G317270 or GRMZM2G330422 or GRMZM2G476000 or GRMZM2G330422 or GRMZM2G327999 or GRMZM2G330422 or GRMZM2G140328 or GRMZM2G330422 or GRMZM2G006977 or GRMZM2G330422 or GRMZM2G428096 or GRMZM2G330422 or GRMZM5G878058 or GRMZM2G330422 or GRMZM2G118919 or GRMZM2G330422 or GRMZM2G132712 or GRMZM2G330422 or GRMZM2G352695 or GRMZM2G330422 or AC233878.1_FGP004 or GRMZM2G305159 or GRMZM2G144420 or GRMZM2G305159 or GRMZM5G893864 or GRMZM2G305159 or GRMZM5G892495 or GRMZM2G305159 or GRMZM2G115280 or GRMZM2G305159 or GRMZM2G357620 or GRMZM2G305159 or GRMZM2G317270 or GRMZM2G305159 or GRMZM2G476000 or GRMZM2G305159 or GRMZM2G327999 or GRMZM2G305159 or GRMZM2G140328 or GRMZM2G305159 or GRMZM2G006977 or GRMZM2G305159 or GRMZM2G428096 or GRMZM2G305159 or GRMZM5G878058 or GRMZM2G305159 or GRMZM2G118919 or GRMZM2G305159 or GRMZM2G132712 or GRMZM2G305159 or GRMZM2G352695 or GRMZM2G305159 or AC233878.1_FGP004 or GRMZM2G144420 or GRMZM5G893864 or GRMZM2G144420 or GRMZM5G892495 or GRMZM2G144420 or GRMZM2G115280 or GRMZM2G144420 or GRMZM2G357620 or GRMZM2G144420 or GRMZM2G317270 or GRMZM2G144420 or GRMZM2G476000 or GRMZM2G144420 or GRMZM2G327999 or GRMZM2G144420 or GRMZM2G140328 or GRMZM2G144420 or GRMZM2G006977 or GRMZM2G144420 or GRMZM2G428096 or GRMZM2G144420 or GRMZM5G878058 or GRMZM2G144420 or GRMZM2G118919 or GRMZM2G144420 or GRMZM2G132712 or GRMZM2G144420 or GRMZM2G352695 or GRMZM2G144420 or AC233878.1_FGP004 or GRMZM5G893864 or GRMZM5G892495 or GRMZM5G893864 or GRMZM2G115280 or GRMZM5G893864 or GRMZM2G357620 or GRMZM5G893864 or GRMZM2G317270 or GRMZM5G893864 or GRMZM2G476000 or GRMZM5G893864 or GRMZM2G327999 or GRMZM5G893864 or GRMZM2G140328 or GRMZM5G893864 or GRMZM2G006977 or GRMZM5G893864 or GRMZM2G428096 or GRMZM5G893864 or GRMZM5G878058 or GRMZM5G893864 or GRMZM2G118919 or GRMZM5G893864 or GRMZM2G132712 or GRMZM5G893864 or GRMZM2G352695 or GRMZM5G893864 or AC233878.1_FGP004 or GRMZM5G892495 or GRMZM2G115280 or GRMZM5G892495 or GRMZM2G357620 or GRMZM5G892495 or GRMZM2G317270 or GRMZM5G892495 or GRMZM2G476000 or GRMZM5G892495 or GRMZM2G327999 or GRMZM5G892495 or GRMZM2G140328 or GRMZM5G892495 or GRMZM2G006977 or GRMZM5G892495 or GRMZM2G428096 or GRMZM5G892495 or GRMZM5G878058 or GRMZM5G892495 or GRMZM2G118919 or GRMZM5G892495 or GRMZM2G132712 or GRMZM5G892495 or GRMZM2G352695 or GRMZM5G892495 or AC233878.1_FGP004 or GRMZM2G115280 or GRMZM2G357620 or GRMZM2G115280 or GRMZM2G317270 or GRMZM2G115280 or GRMZM2G476000 or GRMZM2G115280 or GRMZM2G327999 or GRMZM2G115280 or GRMZM2G140328 or GRMZM2G115280 or GRMZM2G006977 or GRMZM2G115280 or GRMZM2G428096 or GRMZM2G115280 or GRMZM5G878058 or GRMZM2G115280 or GRMZM2G118919 or GRMZM2G115280 or GRMZM2G132712 or GRMZM2G115280 or GRMZM2G352695 or GRMZM2G115280 or AC233878.1_FGP004 or GRMZM2G357620 or GRMZM2G317270 or GRMZM2G357620 or GRMZM2G476000 or GRMZM2G357620 or GRMZM2G327999 or GRMZM2G357620 or GRMZM2G140328 or GRMZM2G357620 or GRMZM2G006977 or GRMZM2G357620 or GRMZM2G428096 or GRMZM2G357620 or GRMZM5G878058 or GRMZM2G357620 or GRMZM2G118919 or GRMZM2G357620 or GRMZM2G132712 or GRMZM2G357620 or GRMZM2G352695 or GRMZM2G357620 or AC233878.1_FGP004 or GRMZM2G317270 or GRMZM2G476000 or GRMZM2G317270 or GRMZM2G327999 or GRMZM2G317270 or GRMZM2G140328 or GRMZM2G317270 or GRMZM2G006977 or GRMZM2G317270 or GRMZM2G428096 or GRMZM2G317270 or GRMZM5G878058 or GRMZM2G317270 or GRMZM2G118919 or GRMZM2G317270 or GRMZM2G132712 or GRMZM2G317270 or GRMZM2G352695 or GRMZM2G317270 or AC233878.1_FGP004 or GRMZM2G476000 or GRMZM2G327999 or GRMZM2G476000 or GRMZM2G140328 or GRMZM2G476000 or GRMZM2G006977 or GRMZM2G476000 or GRMZM2G428096 or GRMZM2G476000 or GRMZM5G878058 or GRMZM2G476000 or GRMZM2G118919 or GRMZM2G476000 or GRMZM2G132712 or GRMZM2G476000 or GRMZM2G352695 or GRMZM2G476000 or AC233878.1_FGP004 or GRMZM2G327999 or GRMZM2G140328 or GRMZM2G327999 or GRMZM2G006977 or GRMZM2G327999 or GRMZM2G428096 or GRMZM2G327999 or GRMZM5G878058 or GRMZM2G327999 or GRMZM2G118919 or GRMZM2G327999 or GRMZM2G132712 or GRMZM2G327999 or GRMZM2G352695 or GRMZM2G327999 or AC233878.1_FGP004 or GRMZM2G140328 or GRMZM2G006977 or GRMZM2G140328 or GRMZM2G428096 or GRMZM2G140328 or GRMZM5G878058 or GRMZM2G140328 or GRMZM2G118919 or GRMZM2G140328 or GRMZM2G132712 or GRMZM2G140328 or GRMZM2G352695 or GRMZM2G140328 or AC233878.1_FGP004 or GRMZM2G006977 or GRMZM2G428096 or GRMZM2G006977 or GRMZM5G878058 or GRMZM2G006977 or GRMZM2G118919 or GRMZM2G006977 or GRMZM2G132712 or GRMZM2G006977 or GRMZM2G352695 or GRMZM2G006977 or AC233878.1_FGP004 or GRMZM2G428096 or GRMZM5G878058 or GRMZM2G428096 or GRMZM2G118919 or GRMZM2G428096 or GRMZM2G132712 or GRMZM2G428096 or GRMZM2G352695 or GRMZM2G428096 or AC233878.1_FGP004 or GRMZM5G878058 or GRMZM2G118919 or GRMZM5G878058 or GRMZM2G132712 or GRMZM5G878058 or GRMZM2G352695 or GRMZM5G878058 or AC233878.1_FGP004 or GRMZM2G118919 or GRMZM2G132712 or GRMZM2G118919 or GRMZM2G352695 or GRMZM2G118919 or AC233878.1_FGP004 or GRMZM2G132712 or GRMZM2G352695 or GRMZM2G132712 or AC233878.1_FGP004 or GRMZM2G352695 or AC233878.1_FGP004.